Cardiolipin Biosynthesis CL(11:0/15:0/18:2(9Z,11Z)/25:0) (PW186094)

Organism: Homo sapiens
Category: Metabolic

Summary
Cardiolipin (CL) is an important component of the inner mitochondrial membrane where it constitutes about 20% of the total lipid composition. It is essential for the optimal function of numerous enzymes that are involved in mitochondrial energy metabolism (Wikipedia). Cardiolipin biosynthesis occurs mainly in the mitochondria, but there also exists an alternative synthesis route for CDP-diacylglycerol that takes place in the endoplasmic reticulum. This second route may supplement this pathway. All membrane-localized enzymes are coloured dark green in the image. First, dihydroxyacetone phosphate (or glycerone phosphate) from glycolysis is used by the cytosolic enzyme glycerol-3-phosphate dehydrogenase [NAD(+)] to synthesize sn-glycerol 3-phosphate. Second, the mitochondrial outer membrane enzyme glycerol-3-phosphate acyltransferase esterifies an acyl-group to the sn-1 position of sn-glycerol 3-phosphate to form 1-acyl-sn-glycerol 3-phosphate (lysophosphatidic acid or LPA). Third, the enzyme 1-acyl-sn-glycerol-3-phosphate acyltransferase converts LPA into phosphatidic acid (PA or 1,2-diacyl-sn-glycerol 3-phosphate) by esterifying an acyl-group to the sn-2 position of the glycerol backbone. PA is then transferred to the inner mitochondrial membrane to continue cardiolipin synthesis. Fourth, magnesium-dependent phosphatidate cytidylyltransferase catalyzes the conversion of PA into CDP-diacylglycerol. Fifth, CDP-diacylglycerol--glycerol-3-phosphate 3-phosphatidyltransferase synthesizes phosphatidylglycerophosphate (PGP). Sixth, phosphatidylglycerophosphatase and protein-tyrosine phosphatase dephosphorylates PGP to form phosphatidylglycerol (PG). Last, cardiolipin synthase catalyzes the synthesis of cardiolipin by transferring a phosphatidyl group from a second CDP-diacylglycerol to PG. It requires a divalent metal cation cofactor.

References
PMID 16678169, PMID 21173190, PMID 22409430, PMID 16460752